One subsystem of bin_45 (hariszaf/microbetag), a genome-scale metabolic model of an organism or community that the file does not name: 3 reactions and 1 gene.
The model file names no subsystems; reactions are grouped by the subsystem or pathway that their identifiers have in BiGG, VMH, KEGG or MetaCyc, so a group may be only a fragment of its pathway.

reaction | equation | compartment | EC | gene rule | PMID
Geranylgeranyl-diphosphate:geranylgeranyl-diphosphate geranylgeranyltransferase | 2 Geranylgeranyl diphosphate → PPi + H+ + Prephytoene diphosphate | cytosol | 2.5.1.32, 2.5.1.99 | bin_45.peg.61 | -
prephytoene diphosphate:geranylgeranyl-diphosphate geranylgeranyltransferase | Prephytoene diphosphate → PPi + H+ + 15-cis-Phytoene | cytosol | 2.5.1.32 | bin_45.peg.61 | -
prephytoene diphosphate:geranylgeranyl-diphosphate geranylgeranyltransferase | Prephytoene diphosphate → Phytoene + PPi + H+ | cytosol | 2.5.1.32 | bin_45.peg.61 | -

Subsystem: Carotenoid biosynthesis